Lysine degradation - Synechocystis sp. PCC 6803 PCC-N
KEGG pathway sys00310
Organism: Synechocystis sp. PCC 6803 PCC-N (Prokaryotes > Bacteria > Cyanobacteriota > Synechocystis)
Derived from the reference map by orthology, which does not show that the pathway is active here.
Class: Metabolism > Amino acid metabolism

Reactions
5-Oxopentanoate <=> Glutarate. 5-Oxopentanoate + NAD+ + H2O <=> Glutarate + NADH + H+ (R02401, EC 1.2.1.20). Catalysed by succinate-semialdehyde dehydrogenase / glutarate-semialdehyde dehydrogenase: gabD (SYNPCCN_2124).
(S)-2-Hydroxyglutarate => 2-Oxoglutarate. (S)-2-Hydroxyglutarate + Quinone <=> 2-Oxoglutarate + Hydroquinone (R12217, EC 1.1.5.13). Catalysed by (S)-2-hydroxyglutarate dehydrogenase: sll1495 (SYNPCCN_2992).
Acetoacetyl-CoA => Acetyl-CoA. 2 Acetyl-CoA <=> CoA + Acetoacetyl-CoA (R00238, EC 2.3.1.9). Catalysed by acetyl-CoA C-acetyltransferase: thl (SYNPCCN_1305).
Enzyme N6-(dihydrolipoyl)lysine => Enzyme N6-(lipoyl)lysine. Enzyme N6-(dihydrolipoyl)lysine + NAD+ <=> Enzyme N6-(lipoyl)lysine + NADH + H+ (R07618, EC 1.8.1.4). Catalysed by dihydrolipoyl dehydrogenase: phdD (SYNPCCN_0179).
4-Trimethylammoniobutanal => 4-Trimethylammoniobutanoate. 4-Trimethylammoniobutanal + NAD+ + H2O <=> 4-Trimethylammoniobutanoate + NADH + H+ (R03283, EC 1.2.1.3). Catalysed by aldehyde dehydrogenase (NAD+): slr0091 (SYNPCCN_2600).
